Deinococcus_radiodurans_R1_SEED_model (yw595/SEED): Heme and Siroheme Biosynthesis
Organism: Deinococcus radiodurans R1 = ATCC 13939 = DSM 20539
11 reactions and 10 genes.

1. 5-Aminolevulinate hydro-lyase(adding 5-aminolevulinate and, EC 4.2.1.24
   2 5-Aminolevulinate => 2 H2O + H+ + Porphobilinogen  (cytosol)
   Genes: peg.2342

2. Porphobilinogen ammonia-lyase (polymerizing), EC 4.3.1.8
   H2O + 4 Porphobilinogen => 4 NH3 + Hydroxymethylbilane  (cytosol)
   Genes: peg.2532

3. Hydroxymethylbilane hydro-lyase(cyclizing), EC 4.2.1.75
   Hydroxymethylbilane <=> H2O + UroporphyrinogenIII  (cytosol)
   Genes: (peg.2825) or (peg.969)

4. Uroporphyrinogen-III carboxy-lyase, EC 4.1.1.37
   4 H+ + UroporphyrinogenIII <=> 4 CO2 + CoproporphyrinogenIII  (cytosol)
   Genes: peg.1316

5. coproporphyrinogen-III:S-adenosyl-L-methionine, EC 1.3.99.22
   2 S-Adenosyl-L-methionine + CoproporphyrinogenIII <=> 2 CO2 + 2 L-Methionine + ProtoporphyrinogenIX + 2 5'-Deoxyadenosine  (cytosol)
   Genes: peg.315

6. Protoporphyrinogen-IX:oxygen oxidoreductase, EC 1.3.3.4
   3 O2 + 2 ProtoporphyrinogenIX <=> 6 H2O + 2 Protoporphyrin  (cytosol)
   Genes: peg.1313

7. Protoporphyrin ferro-lyase, EC 4.99.1.1
   Protoporphyrin + Fe2+ <=> Heme + 2 H+  (cytosol)
   Genes: peg.1314

8. S-Adenosyl-L-methionine:uroporphyrin-III C-methyltransferase, EC 2.1.1.107
   2 S-Adenosyl-L-methionine + UroporphyrinogenIII <=> 2 S-Adenosyl-homocysteine + 2 H+ + Precorrin 2  (cytosol)
   Genes: peg.2825

9. Uroporphyrinogen I carboxy-lyase, EC 4.1.1.37
   4 H+ + UroporphyrinogenI <=> 4 CO2 + CoproporphyrinogenI  (cytosol)
   Genes: peg.1316

10. L-glutamate-semialdehyde: NADP+, EC 1.2.1.70
   NADPH + H+ + L-Glutamyl-tRNA-Glu <=> NADP + L-Glutamate1-semialdehyde + tRNA-Glu  (cytosol)
   Genes: peg.2726

11. (S)-4-Amino-5-oxopentanoate 4,5-aminomutase, EC 5.4.3.8
   5-Aminolevulinate <=> L-Glutamate1-semialdehyde  (cytosol)
   Genes: peg.737

Genes: peg.2342, peg.2825, peg.969, peg.1316, peg.2532, peg.2726, peg.1314, peg.1313, peg.315, peg.737